Pathway: Degradation of flavonoids - Rossellomorea sp. DA94
KEGG pathway rod00946
Organism: Rossellomorea sp. DA94 (Prokaryotes > Bacteria > Bacilli > Rossellomorea)
Genes are placed on KEGG's reference pathway by orthology. The organism may not use every step.
Only part of this genome's gene assignments is listed here.
Class: Metabolism > Biosynthesis of other secondary metabolites

Reactions
* Daidzin => Daidzein. Daidzin + H2O <=> Daidzein + beta-D-Glucose (R13051, EC 3.2.1.21). Catalysed by beta-glucosidase: P8596_21450; beta-glucosidase: P8596_02630.
* Genistin => Genistein. Genistin + H2O <=> Genistein + beta-D-Glucose (R13052, EC 3.2.1.21). Catalysed by beta-glucosidase: P8596_21450; beta-glucosidase: P8596_02630.
* Isoquercitrin => Quercetin. Isoquercitrin + H2O <=> Quercetin + beta-D-Glucose (R13065, EC 3.2.1.21). Catalysed by beta-glucosidase: P8596_21450; beta-glucosidase: P8596_02630.
* Naringenin 7-O-beta-D-glucoside => Naringenin. Naringenin 7-O-beta-D-glucoside + H2O <=> Naringenin + beta-D-Glucose (R13081, EC 3.2.1.21). Catalysed by beta-glucosidase: P8596_21450; beta-glucosidase: P8596_02630.
